SRR9220406.asm1 (Gibbons-Lab/2021_microbiome_course_data): Alternate Carbon and Nitrogen source, Amines and Polyamines Metabolism
Organism: an organism or community that the file does not name
20 reactions and 13 genes.
The model file names no subsystems; reactions are grouped by the subsystem or pathway that their identifiers have in BiGG, VMH, KEGG or MetaCyc, so a group may be only a fragment of its pathway.

1. Betaine-aldehyde dehydrogenase, EC 1.2.1.8
   Betaine aldehyde + H2O + Nicotinamide adenine dinucleotide phosphate -> Glycine betaine + 2 H+ + Nicotinamide adenine dinucleotide phosphate - reduced  (cytosol)
   Genes: k141_187_177

2. Glycine betaine demethylase
   Glycine betaine + H2O + O2 -> N,N-Dimethylglycine + Formaldehyde + Hydrogen peroxide  (cytosol)
   Genes: k141_168_70

3. Dimethylglycine dehydrogenase
   N,N-Dimethylglycine + H2O + Nicotinamide adenine dinucleotide <-> Formaldehyde + H+ + Nicotinamide adenine dinucleotide - reduced + Sarcosine  (cytosol)
   Genes: k141_139_190 and k141_157_120

4. Sarcosine oxidase  tetrahydrofolate dependent
   O2 + Sarcosine + 5,6,7,8-Tetrahydrofolate -> Glycine + Hydrogen peroxide + 5,10-Methylenetetrahydrofolate  (cytosol)
   Genes: k141_213_126

5. Creatinase
   Creatine cytosol + H2O -> Sarcosine + Urea  (cytosol)
   Genes: k141_106_78

6. Carnitine 3 dehydrogenase
   L-Carnitine + Nicotinamide adenine dinucleotide -> 3 dehydrocarnitine + H+ + Nicotinamide adenine dinucleotide - reduced  (cytosol)

7. 3 oxoacid CoA transferase  Succinyl CoA dehydrocarnitine
   3 dehydrocarnitine + Succinyl-CoA -> 3 dehydrocarnitine coenzyme A + Succinate  (cytosol)
   Genes: k141_101_154 and k141_101_155

8. Glycine betaine CoA C acetyltransferase
   Coenzyme A + 3 dehydrocarnitine coenzyme A <-> Acetyl-CoA + Glycine betaine coenzyme A  (cytosol)
   Genes: k141_106_156

9. Glycine betaine CoA thioesterase
   Glycine betaine coenzyme A + H2O -> Coenzyme A + Glycine betaine + H+  (cytosol)

10. Gamma glutamyl delta amino valeric acid hydrolase
   Gamma glutamyl gamma delta Aminovalerate acid + H2O -> 5-Aminopentanoate + L-Glutamate  (cytosol)
   Genes: k141_21_47

11. Gamma glutamyl cadaverine synthase
   1,5-Diaminopentane + ATP + L-Glutamate -> ADP + Gamma glutamyl cadaverine synthase + H+ + Phosphate  (cytosol)
   Genes: k141_21_46

12. Gamma glutamyl cadaverine oxidase
   Gamma glutamyl cadaverine synthase + H2O + O2 -> Gamma glutamyl delta Aminopentanal + Hydrogen peroxide + Ammonium  (cytosol)
   Genes: k141_21_50

13. Gamma glutamyl delta aminovalerate dehydrogenase
   Gamma glutamyl delta Aminopentanal + H2O + Nicotinamide adenine dinucleotide <-> Gamma glutamyl gamma delta Aminovalerate acid + 2 H+ + Nicotinamide adenine dinucleotide - reduced  (cytosol)
   Genes: k141_21_49

14. Gamma glutamyl diaminopropane synthase
   1 3 Diaminopropane + ATP + L-Glutamate -> ADP + Gamma glutamyl diaminopropane + H+ + Phosphate  (cytosol)
   Genes: k141_21_46

15. Gamma glutamyl diaminopropane oxidase
   Gamma glutamyl diaminopropane + H2O + O2 -> Gamma glutamyl beta Aminopropion aldehyde + Hydrogen peroxide + Ammonium  (cytosol)
   Genes: k141_21_50

16. Gamma glutamyl beta aminopropionate dehydrogenase
   Gamma glutamyl beta Aminopropion aldehyde + H2O + Nicotinamide adenine dinucleotide <-> Gamma glutamyl gamma beta Aminopropionate + 2 H+ + Nicotinamide adenine dinucleotide - reduced  (cytosol)
   Genes: k141_21_49

17. Gamma glutamyl beta aminopropionic acid hydrolase
   Gamma glutamyl gamma beta Aminopropionate + H2O -> Beta-Alanine + L-Glutamate  (cytosol)
   Genes: k141_21_47

18. Gamma glutamyl spermidine synthase
   ATP + L-Glutamate + Spermidine -> ADP + Gamma glutamyl spermidine + H+ + Phosphate  (cytosol)
   Genes: k141_21_46

19. Gamma glutamyl spermidine oxidase
   Gamma glutamyl spermidine + H2O + O2 -> 1 3 Diaminopropane + Gamma-glutamyl-gamma-butyraldehyde + Hydrogen peroxide  (cytosol)
   Genes: k141_21_50

20. Gamma glutamyl gamma aminobutyric acid dehydrogenase
   Gamma-glutamyl-gamma-butyraldehyde + H2O + Nicotinamide adenine dinucleotide <-> Gamma-glutamyl-gamma aminobutyric acid + 2 H+ + Nicotinamide adenine dinucleotide - reduced  (cytosol)
   Genes: k141_21_49

Genes: k141_187_177, k141_106_78, k141_139_190, k141_157_120, k141_168_70, k141_21_47, k141_21_49, k141_21_50, k141_21_46, k141_106_156, k141_101_154, k141_101_155, k141_213_126